One subsystem of SRR9275357.asm1 (Gibbons-Lab/2021_microbiome_course_data), a genome-scale metabolic model of an organism or community that the file does not name: 3 reactions and 2 genes.
The model file names no subsystems; reactions are grouped by the subsystem or pathway that their identifiers have in BiGG, VMH, KEGG or MetaCyc, so a group may be only a fragment of its pathway.

- L-fuculose [extracellular space] + Phosphoenolpyruvate [cytosol] => L-Fuculose 1-phosphate [cytosol] + Pyruvate [cytosol]. FUCpts, no gene assigned.
- Alpha D-glucose [extracellular space] + Phosphoenolpyruvate [cytosol] => Alpha-D-glucose 6 phosphate [cytosol] + Pyruvate [cytosol]. GLCADpts, encoded by k141_46_58.
- Phosphoenolpyruvate [cytosol] + D-Sorbitol [extracellular space] => Pyruvate [cytosol] + D-Sorbitol 6-phosphate [cytosol]. D-sorbitol transport via PEP:Pyr PTS, encoded by k141_31_74.

Genes: k141_46_58, k141_31_74

Subsystem: PEP-dependent transporter